Clostridium_innocuum_HFG2 (aitorres2/Analysis-of-Metabolic-Interactions-in-a-Synthetic-Consortium-Including-Butyrogenic-Gut-Microbes): genome-scale metabolic model of [Clostridium] innocuum (continued)
- 3-hydroxypropanoate cycle: 4, 4
- glyoxylate assimilation: 4, 4
- thiamine salvage IV (yeast): 4, 3
- thiamine formation from pyrithiamine and oxythiamine (yeast): 4, 3
- ferulate and sinapate biosynthesis: 4, 1
- diacylglycerol biosynthesis (PUFA enrichment in oilseed): 4, 0
- phosphatidylcholine resynthesis via glycerophosphocholine: 4, 0
- anandamide biosynthesis I: 4, 0
- anandamide biosynthesis II: 4, 0
- palmitoyl ethanolamide biosynthesis: 4, 0
- aerobic respiration I (cytochrome c): 4, 2
- Fe(II) oxidation: 4, 2
- aerobic respiration II (cytochrome c) (yeast): 4, 2
- nitrate reduction X (dissimilatory, periplasmic): 4, 2
- formate to nitrite electron transfer: 4, 2
- peptidoglycan cross-bridge biosynthesis IV (Weissella viridescens): 4, 1
- starch degradation II: 4, 1
- photosynthesis light reactions: 4, 1
- succinate to cytochrome c oxidase via plastocyanin: 4, 1
- PWY1YI0-6: 4, 1
- brassinolide biosynthesis II: 4, 1
- brassinolide biosynthesis I: 4, 1
- superoxide radicals degradation: 3, 1
- methanol oxidation to formaldehyde IV: 3, 1
- tetrapyrrole biosynthesis II (from glycine): 3, 3
- UTP and CTP dephosphorylation II: 3, 48
- UTP and CTP dephosphorylation I: 3, 48
- ATP biosynthesis: 3, 47
- molybdenum cofactor biosynthesis: 3, 55
- ethylene biosynthesis I (plants): 3, 6
- NAD biosynthesis from 2-amino-3-carboxymuconate semialdehyde: 3, 2
- C4 photosynthetic carbon assimilation cycle, NADP-ME type: 3, 2
- reductive monocarboxylic acid cycle: 3, 2
- L-serine degradation: 3, 3
- 2-deoxy-D-ribose degradation I: 3, 1
- tetracenomycin C biosynthesis: 3, 1
- lupulone and humulone biosynthesis: 3, 0
- colupulone and cohumulone biosynthesis: 3, 0
- adlupulone and adhumulone biosynthesis: 3, 0
- acetate conversion to acetyl-CoA: 3, 0
- pyruvate fermentation to acetone: 3, 5
- isopropanol biosynthesis (engineered): 3, 5
- 2-deoxy-D-ribose degradation II: 3, 5
- L-glutamine biosynthesis I: 3, 2
- nitrate reduction II (assimilatory): 3, 2
- ammonia assimilation cycle II: 3, 2
- L-asparagine biosynthesis I: 3, 7
- UDP-alpha-D-galactose biosynthesis: 3, 1
- trehalose degradation IV: 3, 0
- trehalose degradation II (cytosolic): 3, 0
- purine nucleobases degradation I (anaerobic): 3, 3
- dipicolinate biosynthesis: 3, 3
- L-methionine salvage from L-homocysteine: 3, 1
- L-homocysteine biosynthesis: 3, 4
- S-methyl-5-thio-alpha-D-ribose 1-phosphate degradation II: 3, 4
- L-phenylalanine degradation II (anaerobic): 3, 2
- L-phenylalanine biosynthesis I: 3, 2
- L-tyrosine degradation IV (to 4-methylphenol): 3, 4
- L-histidine degradation V: 3, 4
- CMP-legionaminate biosynthesis I: 3, 2
- beta-(1,4)-mannan degradation: 3, 2
- beta-1,4-D-mannosyl-N-acetyl-D-glucosamine degradation: 3, 2
- L-cysteine biosynthesis IX (Trichomonas vaginalis): 3, 3
- 1,2-propanediol biosynthesis from lactate (engineered): 3, 2
- formate assimilation into 5,10-methylenetetrahydrofolate: 3, 2
- aliphatic glucosinolate biosynthesis, side chain elongation cycle: 3, 1
- L-arabinose degradation II: 3, 7
- lactose and galactose degradation I: 3, 14
- urea cycle: 3, 3
- L-alanine biosynthesis I: 3, 1
- L-leucine degradation IV (Stickland reaction): 3, 1
- L-valine degradation III (oxidative Stickland reaction): 3, 1
- PWY-8184: 3, 1
- L-leucine degradation V (oxidative Stickland reaction): 3, 1
- mono-trans, poly-cis decaprenyl phosphate biosynthesis: 3, 1
- hydrogen sulfide biosynthesis II (mammalian): 3, 2
- S-methyl-5'-thioadenosine degradation I: 3, 3
- L-threonine biosynthesis: 3, 2
- D-glucuronate degradation I: 3, 2
- stellatic acid biosynthesis: 3, 1
- PYR-TO-BUT-NADPH: 3, 2
- choline biosynthesis I: 3, 1
- phosphatidylcholine biosynthesis III: 3, 1
- phosphatidylcholine biosynthesis IV: 3, 1
- dTDP-D-desosamine biosynthesis: 3, 3
- dTDP-N-acetylthomosamine biosynthesis: 3, 3
- dTDP-N-acetylviosamine biosynthesis: 3, 3
- amygdalin and prunasin degradation: 3, 1
- cyanide detoxification I: 3, 1
- cyanide degradation: 3, 1
- phosphopantothenate biosynthesis I: 3, 1
- phosphopantothenate biosynthesis II: 3, 1
- siroheme biosynthesis: 3, 1
- factor 430 biosynthesis: 3, 1
- cob(II)yrinate a,c-diamide biosynthesis II (late cobalt incorporation): 3, 1
- cob(II)yrinate a,c-diamide biosynthesis I (early cobalt insertion): 3, 1
- coenzyme A biosynthesis I (prokaryotic): 3, 1
- sinapate ester biosynthesis: 3, 2
- 4-amino-2-methyl-5-diphosphomethylpyrimidine biosynthesis: 3, 2
- thiazole component of thiamine diphosphate biosynthesis II: 3, 3
- thiazole component of thiamine diphosphate biosynthesis I: 3, 3
- THIAZOLE-SYN-GS1: 3, 3
- thioredoxin pathway: 3, 2
- biotin-carboxyl carrier protein assembly: 3, 3
- phospholipid remodeling (phosphatidylcholine, yeast): 3, 2
- peptidoglycan cross-bridge biosynthesis I (S. aureus): 3, 2
- glycolate and glyoxylate degradation I: 2, 3
- PI-ABC-TRANS: 2, 55
- arsenic detoxification (yeast): 2, 55
- arsenate detoxification III (mycothiol): 2, 55
- oleandomycin activation/inactivation: 2, 47
- arsenate detoxification II: 2, 55
- flavin biosynthesis IV (mammalian): 2, 1
- L-methionine degradation I (to L-homocysteine): 2, 2
- 2'-deoxymugineic acid phytosiderophore biosynthesis: 2, 2
- S-adenosyl-L-methionine biosynthesis: 2, 2
- NAD salvage pathway II (PNC IV cycle): 2, 1
- L-carnitine degradation III: 2, 1
- L-malate degradation II: 2, 1
- L-threonine degradation V: 2, 4
- 2-hydroxypenta-2,4-dienoate degradation: 2, 0
- triethylamine degradation: 2, 0
- sulfoacetaldehyde degradation IV: 2, 0
- methanogenesis from acetate: 2, 4
- sulfoacetaldehyde degradation I: 2, 4
- pyruvate fermentation to acetate II: 2, 4
- sulfolactate degradation II: 2, 4
- acetate and ATP formation from acetyl-CoA I: 2, 4
- acetoacetate degradation (to acetyl CoA): 2, 4
- ketolysis: 2, 4
- L-alanine degradation II (to D-lactate): 2, 3
- L-glutamate biosynthesis II: 2, 4
- L-glutamate degradation X: 2, 4
- L-glutamate biosynthesis I: 2, 9
- glutaminyl-tRNAgln biosynthesis via transamidation: 2, 8
- trans-4-hydroxy-L-proline degradation II: 2, 2
- L-arabinose degradation III: 2, 2
- D-galactarate degradation II: 2, 2
- D-xylose degradation III: 2, 2
- D-xylose degradation V: 2, 2
- ectoine biosynthesis: 2, 2
- 3-dehydroquinate biosynthesis II (archaea): 2, 2
- spermidine biosynthesis II: 2, 2
- PWY-6559-2: 2, 2
- norspermidine biosynthesis: 2, 2
- grixazone biosynthesis: 2, 2
- L-methionine biosynthesis IV: 2, 2
- vancomycin resistance II: 2, 1
- dimethylsulfoniopropanoate biosynthesis I (Wollastonia): 2, 2
- dimethylsulfoniopropanoate biosynthesis II (Spartina): 2, 2
- seleno-amino acid detoxification and volatilization II: 2, 2
- (S)-reticuline biosynthesis I: 2, 1
- L-tryptophan degradation VIII (to tryptophol): 2, 1
- L-tyrosine degradation II: 2, 1
- indole-3-acetate biosynthesis II: 2, 1
- 4-hydroxyphenylpyruvate biosynthesis: 2, 1
- atromentin biosynthesis: 2, 1
- indole-3-acetate biosynthesis VI (bacteria): 2, 1
- L-tyrosine degradation I: 2, 1
- L-tyrosine biosynthesis I: 2, 1
- pyruvate fermentation to lactate: 2, 2
- vancomycin resistance I: 2, 1
- glycine biosynthesis IV: 2, 1
- mannitol degradation I: 2, 3
- mannitol cycle: 2, 3
- chitin degradation I (archaea): 2, 1
- D-mannose degradation I: 2, 1
- mannitol degradation II: 2, 1
- mannitol biosynthesis: 2, 1
- PWY3O-1743: 2, 1
- CDP-diacylglycerol biosynthesis I: 2, 2
- CDP-diacylglycerol biosynthesis III: 2, 2
- CDP-diacylglycerol biosynthesis II: 2, 2
- putrescine degradation I: 2, 1
- putrescine degradation IV: 2, 1
- putrescine degradation V: 2, 1
- L-lysine degradation X: 2, 1
- L-lysine degradation I: 2, 1
- glycine biosynthesis I: 2, 1
- glycine betaine degradation II (mammalian): 2, 1
- D-galactose degradation IV: 2, 6
- PRPP biosynthesis: 2, 1
- pseudouridine degradation: 2, 1
- galactitol degradation: 2, 4
- 4-amino-2-methyl-5-diphosphomethylpyrimidine biosynthesis II: 2, 2
- pyrimidine ribonucleosides salvage III: 2, 3
- incomplete reductive TCA cycle: 2, 3
- canavanine biosynthesis: 2, 2
- formaldehyde oxidation VII (THF pathway): 2, 1
- 4-hydroxymandelate degradation: 2, 1
- 4-hydroxybenzoate biosynthesis IV (plants): 2, 1
- mevalonate degradation: 2, 0
- L-serine biosynthesis II: 2, 3
- 4-nitrotoluene degradation I: 2, 2
- p-cymene degradation to p-cumate: 2, 2
- (-)-dehydrodiconiferyl alcohol degradation: 2, 2
- PWY-8142: 2, 1
- L-ascorbate biosynthesis IV (animals, D-glucuronate pathway): 2, 1
- Rapoport-Luebering glycolytic shunt: 2, 2
- tetrahydrofolate salvage from 5,10-methenyltetrahydrofolate: 2, 1
- nicotinate degradation III: 2, 4
- caffeine degradation III (bacteria, via demethylation): 2, 1
- theophylline degradation: 2, 1
- L-rhamnose degradation I: 2, 1
- 3-dehydroquinate biosynthesis I: 2, 3
- type IV lipoteichoic acid biosynthesis (S. pneumoniae): 2, 1
- cell-surface glycoconjugate-linked phosphocholine biosynthesis: 2, 1
- methyl phomopsenoate biosynthesis: 2, 1
- Entner-Doudoroff shunt: 2, 1
- fructose degradation: 2, 2
- N-acetylneuraminate and N-acetylmannosamine degradation I: 2, 1
- dTDP-L-rhamnose biosynthesis: 2, 2
- dTDP-D-forosamine biosynthesis: 2, 2
- dTDP-3-acetamido-alpha-D-fucose biosynthesis: 2, 2
- dTDP-D-olivose, dTDP-D-oliose and dTDP-D-mycarose biosynthesis: 2, 2
- dTDP-L-olivose biosynthesis: 2, 2
- dTDP-L-mycarose biosynthesis: 2, 2
- dTDP-L-megosamine biosynthesis: 2, 2
- dTDP-4-O-demethyl-beta-L-noviose biosynthesis: 2, 2
- dTDP-D-beta-fucofuranose biosynthesis: 2, 2
- dTDP-3-acetamido-3,6-dideoxy-alpha-D-glucose biosynthesis: 2, 2
- dTDP-6-deoxy-alpha-D-allose biosynthesis: 2, 2
- dTDP-alpha-D-mycaminose biosynthesis: 2, 2
- dTDP-beta-L-4-epi-vancosamine biosynthesis: 2, 2
- dTDP-beta-L-digitoxose biosynthesis: 2, 2
- dTDP-D-ravidosamine and dTDP-4-acetyl-D-ravidosamine biosynthesis: 2, 2
- dTDP-L-daunosamine biosynthesis: 2, 2
- serotonin and melatonin biosynthesis: 2, 1
- thiamine diphosphate biosynthesis II (Bacillus): 2, 1
- thiamine diphosphate biosynthesis I (E. coli): 2, 1
- thiamine diphosphate biosynthesis III (Staphylococcus): 2, 1
- thiamine diphosphate biosynthesis IV (eukaryotes): 2, 1
- L-lyxose degradation: 2, 3
- L-ascorbate degradation I (bacterial, anaerobic): 2, 3
- L-proline degradation I: 2, 1
- hydroxymethylpyrimidine salvage: 2, 2
- L-serine biosynthesis I: 2, 1
- 4-deoxy-L-threo-hex-4-enopyranuronate degradation: 2, 1
- L-sorbose degradation: 2, 3
- D-sorbitol degradation II: 2, 3
- D-galactarate degradation I: 2, 2
- candicidin biosynthesis: 2, 2
- arachidonate biosynthesis I (6-desaturase, lower eukaryotes): 2, 1
- dimorphecolate biosynthesis: 2, 1
- linoleate biosynthesis I (plants): 2, 1
- hydroxylated fatty acid biosynthesis (plants): 2, 1
- phosphatidylcholine acyl editing: 2, 1
- icosapentaenoate biosynthesis I (lower eukaryotes): 2, 1
- docosahexaenoate biosynthesis I (lower eukaryotes): 2, 1
- phospholipid remodeling (phosphatidylethanolamine, yeast): 2, 1
- phosphatidylcholine biosynthesis VII: 2, 1
- mRNA capping I: 2, 2
- L-ascorbate biosynthesis I (L-galactose pathway): 2, 2
- glycogen biosynthesis II (from UDP-D-Glucose): 2, 1
- CDP-archaeol biosynthesis: 2, 1
- coumestrol biosynthesis: 2, 5
- daidzin and daidzein degradation: 2, 5
- [2Fe-2S] iron-sulfur cluster biosynthesis: 2, 2
- bis(guanylyl molybdopterin) cofactor sulfurylation: 2, 2
- cytidylyl molybdenum cofactor sulfurylation: 2, 2
- iso-bile acids biosynthesis II: 2, 1
- pyruvate fermentation to acetate VIII: 1, 2
- acetaldehyde biosynthesis II: 1, 2
- long chain fatty acid ester synthesis (engineered): 1, 2
- pyruvate fermentation to acetoin III: 1, 2
- pyruvate decarboxylation to acetyl CoA: 1, 2
- alkylnitronates degradation: 1, 2
- dipyrromethane cofactor biosynthesis: 1, 1
- NA-F0F1ATPSYN: 1, 47
- L-glutamate biosynthesis IV: 1, 2
- NAD(P)/NADPH interconversion: 1, 1
- L-glutamine degradation II: 1, 2
- carbon tetrachloride degradation II: 1, 1
- methylglyoxal degradation V: 1, 1
- methylgallate degradation: 1, 1
- protocatechuate degradation I (meta-cleavage pathway): 1, 1
- L-glutamate degradation I: 1, 2
- ethene biosynthesis IV (engineered): 1, 2
- L-glutamate biosynthesis III: 1, 3
- L-glutamine degradation I: 1, 6
- D-arabinose degradation III: 1, 1
- D-galacturonate degradation II: 1, 1
- D-glucarate degradation II: 1, 1
- D-glucuronate degradation II: 1, 1
- L-lyxonate degradation: 1, 1
- oxalate degradation IV: 1, 2
- glycine degradation (Stickland reaction): 1, 1
- glycine biosynthesis III: 1, 1
- L-alanine degradation IV: 1, 1
- L-alanine degradation I: 1, 3
- ansatrienin biosynthesis: 1, 3
- PWY-8072: 1, 3
- UDP-N-acetyl-D-galactosamine biosynthesis I: 1, 1
- teichuronic acid biosynthesis (B. subtilis 168): 1, 1
- 6-hydroxymethyl-dihydropterin diphosphate biosynthesis III (Chlamydia): 1, 1
- L-asparagine biosynthesis II: 1, 2
- L-asparagine degradation I: 1, 1
- 4-hydroxy-2-nonenal detoxification: 1, 1
- indole glucosinolate activation (intact plant cell): 1, 1
- 5,6-dimethylbenzimidazole biosynthesis I (aerobic): 1, 1
- roseoflavin biosynthesis: 1, 1
- PWY-8140: 1, 1
- betanidin degradation: 1, 1
- matairesinol biosynthesis: 1, 1
- sesamin biosynthesis: 1, 1
- justicidin B biosynthesis: 1, 1
- baicalein degradation (hydrogen peroxide detoxification): 1, 1
- luteolin triglucuronide degradation: 1, 1
- L-homophenylalanine biosynthesis: 1, 2
- jadomycin biosynthesis: 1, 3
- 3-oxoadipate degradation: 1, 2
- 4-methylcatechol degradation (ortho cleavage): 1, 2
- glycerol-3-phosphate shuttle: 1, 2
- phosphatidate biosynthesis (yeast): 1, 2
- glycerol degradation I: 1, 1
- L-cysteine degradation III: 1, 1
- L-cysteine biosynthesis VIII (Thermococcus kodakarensis): 1, 2
- PWY3: 1, 1
- pyrimidine nucleobases salvage I: 1, 1
- glycerol degradation V: 1, 1
- glycerol degradation II: 1, 1
- arsenate detoxification V: 1, 1
- pyruvate fermentation to propanoate I: 1, 2
- AC-BUT-COATRANS: 1, 2
- L-proline degradation II (reductive Stickland reaction): 1, 1
- L-citrulline degradation: 1, 1
- Dummy subsystem: 1, 1
- L-ornithine degradation II (Stickland reaction): 1, 1
- autoinducer AI-2 biosynthesis I: 1, 2
- autoinducer AI-2 biosynthesis II (Vibrio): 1, 2
- S-methyl-5'-thioadenosine degradation IV: 1, 2
- UDP-beta-L-arabinose biosynthesis I (from UDP-alpha-D-xylose): 1, 1
- succinoglycan biosynthesis: 1, 0
- Salmonella enterica serotype O:4 O antigen biosynthesis (group B1): 1, 0
- Salmonella enterica serotype O:8 O antigen biosynthesis: 1, 0
- Salmonella enterica serotype O:9 O antigen biosynthesis: 1, 0
- Salmonella enterica serotype O:3,10 O antigen biosynthesis: 1, 0
- Salmonella enterica serotype O:9,46 O antigen biosynthesis: 1, 0
- Salmonella enterica serotype O:2 O antigen biosynthesis: 1, 0
- D-galacturonate degradation I: 1, 1
- myo-inositol degradation I: 1, 1
- D-arabitol degradation: 1, 1
- xylitol degradation: 1, 1
- D-xylose degradation I: 1, 1
- L-histidine degradation III: 1, 1
- geranyl diphosphate biosynthesis: 1, 1
- (3S)-linalool biosynthesis: 1, 1
- linalool biosynthesis I: 1, 1
- ipsdienol biosynthesis: 1, 1
- viridicatumtoxin biosynthesis: 1, 1
- (3R)-linalool biosynthesis: 1, 1
- L-glutamate degradation IV: 1, 1
- taurine biosynthesis I: 1, 1
- L-glutamate degradation IX (via 4-aminobutanoate): 1, 1
- 4-aminobenzoate biosynthesis: 1, 2
- chloramphenicol biosynthesis: 1, 2
- shikimate degradation II: 1, 1
- L-lysine degradation XI (mammalian): 1, 1
- L-lysine degradation V: 1, 1
- L-lysine degradation II (L-pipecolate pathway): 1, 1
- geranylgeranyl diphosphate biosynthesis: 1, 1
- fusicoccin A biosynthesis: 1, 1
- plaunotol biosynthesis: 1, 1
- paspaline biosynthesis: 1, 1
- brassicicene C biosynthesis: 1, 1
- ophiobolin F biosynthesis: 1, 1
- ferrichrome A biosynthesis: 1, 1
- retinoate biosynthesis I: 1, 1
- beta-alanine biosynthesis I: 1, 1
- N-methyl-Δ1-pyrrolinium cation biosynthesis: 1, 1
- D-arabinose degradation I: 1, 1
- fucose degradation: 1, 1
- lactate biosynthesis (archaea): 1, 1
- DIBOA-glucoside biosynthesis: 1, 2
- glycerol degradation III: 1, 1
- phenylmercury acetate degradation: 1, 1
- D-galactonate degradation: 1, 1
- acrylate degradation: 1, 1
- acrylate degradation II: 1, 1
- gallate biosynthesis: 1, 1
- quinate degradation I: 1, 1
- coenzyme A biosynthesis II (eukaryotic): 1, 1
- L-carnitine biosynthesis: 1, 1
- ethylene biosynthesis II (microbes): 1, 0
- indolmycin biosynthesis: 1, 0
- aminopropanol phosphate biosynthesis II: 1, 1
- 2-aminoethylphosphonate degradation II: 1, 1
- 2-aminoethylphosphonate biosynthesis: 1, 1
- L-arginine degradation II (AST pathway): 1, 1
- trans-3-hydroxy-L-proline degradation: 1, 1
- 2-methylcitrate cycle II: 1, 1
- 2-methylcitrate cycle I: 1, 1
- UDP-N,N'-diacetylbacillosamine biosynthesis: 1, 1
- CMP-diacetamido-8-epilegionaminic acid biosynthesis: 1, 1
- pentose phosphate pathway (oxidative branch) II: 1, 1
- toluene degradation to benzoyl-CoA (anaerobic): 1, 4
- L-arabinose degradation I: 1, 2
- L-tyrosine biosynthesis II: 1, 1
- L-phenylalanine biosynthesis II: 1, 1
- L-tyrosine biosynthesis III: 1, 1
- fatty acid biosynthesis (plant mitochondria): 1, 2
- mupirocin biosynthesis: 1, 2
- bryostatin biosynthesis: 1, 2
- pederin biosynthesis: 1, 2
- PWY-8189: 1, 1
- PYR-ACCOA-FROX: 1, 1
- thyroid hormone metabolism II (via conjugation and/or degradation): 1, 1
- melatonin degradation I: 1, 1
- L-selenocysteine biosynthesis II (archaea and eukaryotes): 1, 1
- L-selenocysteine biosynthesis I (bacteria): 1, 1
- queuosine biosynthesis: 1, 1
- queuosine biosynthesis III (queuosine salvage): 1, 1
- L-cysteine biosynthesis II (tRNA-dependent): 1, 1
- diacylglycerol and triacylglycerol biosynthesis: 1, 1
- VTC2 cycle: 1, 1
- extended VTC2 cycle: 1, 1
- Escherichia coli serotype O:86 O antigen biosynthesis: 1, 1
- Escherichia coli serotype O:104 O antigen biosynthesis: 1, 1
- poly(3-O-beta-D-glucopyranosyl-N-acetylgalactosamine 1-phosphate) wall teichoic acid biosynthesis: 1, 1
- Escherichia coli serotype O:9a O antigen biosynthesis: 1, 1
- D-glucarate degradation I: 1, 1
- 2-O-alpha-mannosyl-D-glycerate degradation: 1, 1
- pyruvate to cytochrome bo oxidase electron transfer: 1, 2
- pyruvate to cytochrome bd oxidase electron transfer: 1, 2
- L-arginine degradation IX (arginine:pyruvate transaminase pathway): 1, 1
- (5R)-carbapenem carboxylate biosynthesis: 1, 1
- proline to cytochrome bo oxidase electron transfer: 1, 1
- peptidoglycan cross-bridge biosynthesis III (Enterococcus faecalis): 1, 1
- L-homomethionine biosynthesis: 1, 1
- dimethylsulfoniopropanoate biosynthesis III (algae and phytoplankton): 1, 1
- ethylene biosynthesis III (microbes): 1, 1
- trans-4-hydroxy-L-proline degradation I: 1, 1
- conversion of succinate to propanoate: 1, 1
- 5'-deoxyadenosine degradation I: 1, 1
- 5,6-dimethylbenzimidazole biosynthesis II (anaerobic): 1, 1
- PWY-8095: 1, 1
- PWY-8096: 1, 1
- PWY-8097: 1, 1
- NADP-RED-FD-NADH: 1, 1

Biomass reaction Bacterial Gram-negative biomass reaction: 34.9229 H2O + 0.00394667 TPP + 0.00394667 Riboflavin + 40.1655 ATP + 0.00394667 NAD + 0.249808 L-Glutamate + 0.249808 L-Glutamine + 0.00394667 NADP + 0.136423 UTP + 0.00394667 FAD + 0.145888 L-Methionine + 0.00394667 S-Adenosyl-L-methionine + 0.00394667 CoA + 0.204843 L-Serine + 0.203371 GTP + 0.228825 L-Aspartate + 0.487626 L-Alanine + 0.581554 Glycine + 0.32575 L-Lysine + 0.228825 L-Asparagine + 0.00394667 GSH + 0.280785 L-Arginine + 0.126317 CTP + 0.0539586 L-Tryptophan + 0.175865 L-Phenylalanine + 0.1309 L-Tyrosine + 0.240815 L-Threonine + 0.0869334 L-Cysteine + 0.00394667 Tetrahydrofolate + 0.00394667 10-Formyltetrahydrofolate + 0.427672 L-Leucine + 0.0246833 dATP + 0.0899311 L-Histidine + 0.401692 L-Valine + 0.00394667 5-Methyltetrahydrofolate + 0.209839 L-Proline + 0.025486 dGTP + 0.0246833 TTP + 0.275789 L-Isoleucine + 0.025486 dCTP + 0.0137989 Bactoprenyl diphosphate + 0.00394667 Heme + 0.00729432 Mn2+ + 0.00729432 Zn2+ + 0.00729432 Sulfate + 0.00394667 Putrescine + 0.00729432 Co2+ + 0.00394667 Spermidine + 0.00729432 fe3 + 0.00394667 ACP + 0.00729432 Ca2+ + 0.00729432 Cu2+ + 0.00729432 Fe2+ + 0.00729432 K+ + 0.00729432 Cl- + 0.00729432 Mg + 0.00394667 Pyridoxal phosphate + 0.00394667 Calomide + 0.00394667 Siroheme + 0.0104045 Phosphatidylglycerol dioctadecanoyl + 0.0104045 Stearoylcardiolipin (B. subtilis) + 0.0104045 Diisoheptadecanoylphosphatidylglycerol + 0.0104045 Isoheptadecanoylcardiolipin (B. subtilis) + 0.0104045 Dianteisoheptadecanoylphosphatidylglycerol + 0.0104045 Anteisoheptadecanoylcardiolipin (B. subtilis) + 0.0104045 phosphatidylethanolamine dioctadecanoyl + 0.0104045 Dianteisoheptadecanoylphosphatidylethanolamine + 0.0104045 Diisoheptadecanoylphosphatidylethanolamine + 0.0137989 core oligosaccharide lipid A + 0.0137989 Peptidoglycan polymer (n subunits) => 0.731926 PPi + 39.9927 Phosphate + 40 H+ + 40 ADP + 0.0137989 Peptidoglycan polymer (n-1 subunits) + 0.00394667 apo-ACP + 0.00394667 Dimethylbenzimidazole + 0.00394667 Cobinamide + Biomass